Glycine, serine and threonine metabolism - Yersinia pseudotuberculosis EP2/+
KEGG pathway ypr00260
Organism: Yersinia pseudotuberculosis EP2/+ (Prokaryotes > Bacteria > Enterobacteria > Yersinia)
Projected from a reference pathway through KEGG orthologs, so not all of it need apply to this organism.
Class: Metabolism > Amino acid metabolism

[Threonine biosynthesis, aspartate => homoserine => threonine (module M00018, complete in this genome)]
1. L-Aspartate => 4-Phospho-L-aspartate. ATP + L-Aspartate <=> ADP + 4-Phospho-L-aspartate (R00480, EC 2.7.2.4). Catalysed by aspartate kinase: BZ20_2457; bifunctional aspartokinase / homoserine dehydrogenase 1: BZ20_1494; bifunctional aspartokinase / homoserine dehydrogenase 2: BZ20_2016.
2. 4-Phospho-L-aspartate => L-Aspartate 4-semialdehyde. L-Aspartate 4-semialdehyde + Orthophosphate + NADP+ <=> 4-Phospho-L-aspartate + NADPH + H+ (R02291, EC 1.2.1.11). Catalysed by aspartate-semialdehyde dehydrogenase: asd (BZ20_2304).
3. L-Aspartate 4-semialdehyde <=> L-Homoserine. L-Homoserine + NAD+ <=> L-Aspartate 4-semialdehyde + NADH + H+ (R01773, EC 1.1.1.3). Catalysed by bifunctional aspartokinase / homoserine dehydrogenase 1: BZ20_1494; bifunctional aspartokinase / homoserine dehydrogenase 2: BZ20_2016. Alternatively: L-Homoserine + NADP+ <=> L-Aspartate 4-semialdehyde + NADPH + H+ (R01775, EC 1.1.1.3). Catalysed by bifunctional aspartokinase / homoserine dehydrogenase 1: BZ20_1494; bifunctional aspartokinase / homoserine dehydrogenase 2: BZ20_2016.
4. L-Homoserine => O-Phospho-L-homoserine. ATP + L-Homoserine <=> ADP + O-Phospho-L-homoserine (R01771, EC 2.7.1.39). Catalysed by homoserine kinase: thrB (BZ20_1493).
5. O-Phospho-L-homoserine => L-Threonine. O-Phospho-L-homoserine + H2O <=> L-Threonine + Orthophosphate (R01466, EC 4.2.3.1). Catalysed by threonine synthase: thrC (BZ20_1492).

[Serine biosynthesis, glycerate-3P => serine (module M00020, complete in this genome)]
1. 3-Phospho-D-glycerate <=> 3-Phosphonooxypyruvate. 3-Phospho-D-glycerate + NAD+ <=> 3-Phosphonooxypyruvate + NADH + H+ (R01513, EC 1.1.1.95). Catalysed by D-3-phosphoglycerate dehydrogenase / 2-oxoglutarate reductase: serA (BZ20_3007), BZ20_661.
2. 3-Phosphonooxypyruvate <=> O-Phospho-L-serine. O-Phospho-L-serine + 2-Oxoglutarate <=> 3-Phosphonooxypyruvate + L-Glutamate (R04173, EC 2.6.1.52). Catalysed by phosphoserine aminotransferase: serC (BZ20_562).
3. O-Phospho-L-serine => L-Serine. O-Phospho-L-serine + H2O <=> L-Serine + Orthophosphate (R00582, EC 3.1.3.3). Catalysed by phosphoserine phosphatase: serB (BZ20_1512).

[Betaine biosynthesis, choline => betaine (module M00555, complete in this genome)]
1. Choline => Betaine aldehyde. Choline + Acceptor <=> Betaine aldehyde + Reduced acceptor (R01025, EC 1.1.99.1). Catalysed by choline dehydrogenase: betA (BZ20_797).
2. Betaine aldehyde => Betaine. Betaine aldehyde + NAD+ + H2O <=> Betaine + NADH + 2 H+ (R02565, EC 1.2.1.8). Catalysed by betaine-aldehyde dehydrogenase: betB (BZ20_796). Alternatively: Betaine aldehyde + NADP+ + H2O <=> Betaine + NADPH + 2 H+ (R02566, EC 1.2.1.8). Catalysed by betaine-aldehyde dehydrogenase: betB.

[Glycine cleavage system (module M00621, complete in this genome)]
1. Glycine + Lipoylprotein <=> [Protein]-S8-aminomethyldihydrolipoyllysine + CO2 (R03425, EC 1.4.4.2). Catalysed by glycine cleavage system P protein (glycine dehydrogenase): gcvP (BZ20_3016).
2. [Protein]-S8-aminomethyldihydrolipoyllysine + Tetrahydrofolate <=> Dihydrolipoylprotein + 5,10-Methylenetetrahydrofolate + Ammonia (R04125, EC 2.1.2.10). Catalysed by glycine cleavage system T protein (aminomethyltransferase): gcvT (BZ20_3014).
3. Dihydrolipoylprotein => Lipoylprotein. Dihydrolipoylprotein + NAD+ <=> Lipoylprotein + NADH + H+ (R03815, EC 1.8.1.4). Catalysed by dihydrolipoyl dehydrogenase: lpdA (BZ20_1371), BZ20_2004.
4. From the substrate of step 2: Glycine + Tetrahydrofolate => Ammonia + 5,10-Methylenetetrahydrofolate. Glycine + Tetrahydrofolate + NAD+ <=> 5,10-Methylenetetrahydrofolate + Ammonia + CO2 + NADH + H+ (R01221, EC 1.4.1.27). Catalysed by glycine cleavage system P protein (glycine dehydrogenase): gcvP; dihydrolipoyl dehydrogenase: lpdA, BZ20_2004; glycine cleavage system T protein (aminomethyltransferase): gcvT; glycine cleavage system H protein: gcvH (BZ20_3015).

[Further reactions]
  Glycine <=> L-Serine. 5,10-Methylenetetrahydrofolate + Glycine + H2O <=> Tetrahydrofolate + L-Serine (R00945, EC 2.1.2.1). Catalysed by glycine hydroxymethyltransferase: BZ20_3341.
  L-Serine => Pyruvate. L-Serine <=> Pyruvate + Ammonia (R00220, EC 4.3.1.17, 4.3.1.19). Catalysed by L-serine dehydratase: BZ20_328; threonine dehydratase: ilvA (BZ20_1978), BZ20_2165.
  L-2,4-Diaminobutanoate => 1,3-Diaminopropane. L-2,4-Diaminobutanoate <=> 1,3-Diaminopropane + CO2 (R07650, EC 4.1.1.86). Catalysed by L-2,4-diaminobutyrate decarboxylase: BZ20_423.
  L-Threonine <=> Glycine. L-Threonine <=> Glycine + Acetaldehyde (R00751, EC 4.1.2.48). Catalysed by threonine aldolase: ltaE (BZ20_596).
  Glycine <=> L-2-Amino-3-oxobutanoic acid. Acetyl-CoA + Glycine <=> CoA + L-2-Amino-3-oxobutanoic acid (R00371, EC 2.3.1.29). Catalysed by glycine C-acetyltransferase: kbl (BZ20_2065).
  Glycine <=> L-Allothreonine. L-Allothreonine <=> Glycine + Acetaldehyde (R06171, EC 4.1.2.48). Catalysed by threonine aldolase: ltaE.
  L-Allothreonine => L-2-Amino-3-oxobutanoic acid. L-Allothreonine + NADP+ <=> L-2-Amino-3-oxobutanoic acid + NADPH + H+ (R10851, EC 1.1.1.381). Catalysed by 3-hydroxy acid dehydrogenase / malonic semialdehyde reductase: ydfG (BZ20_4056).
  L-Threonine => 2-Oxobutanoate. L-Threonine <=> 2-Oxobutanoate + Ammonia (R00996, EC 4.3.1.19). Catalysed by threonine dehydratase: ilvA, BZ20_2165.
  L-Threonine => L-2-Amino-3-oxobutanoic acid. L-Threonine + NAD+ <=> L-2-Amino-3-oxobutanoic acid + NADH + H+ (R01465, EC 1.1.1.103). Catalysed by threonine 3-dehydrogenase: tdh (BZ20_2064).
  L-Serine <=> D-Serine (R00589, EC 5.1.1.10). Catalysed by amino-acid racemase: BZ20_3585; amino-acid racemase: alr (BZ20_3811).
  L-Serine => Phosphatidylserine. CDP-diacylglycerol + L-Serine <=> CMP + Phosphatidylserine (R01800, EC 2.7.8.8). Catalysed by CDP-diacylglycerol---serine O-phosphatidyltransferase: pssA (BZ20_1196).
  L-Serine => L-Tryptophan. L-Serine + Indoleglycerol phosphate <=> L-Tryptophan + D-Glyceraldehyde 3-phosphate + H2O (R02722, EC 4.2.1.20). Catalysed by tryptophan synthase alpha chain: trpA (BZ20_4124); tryptophan synthase beta chain: trpB (BZ20_4123).
  D-Glycerate <=> Hydroxypyruvate. D-Glycerate + NAD+ <=> Hydroxypyruvate + NADH + H+ (R01388, EC 1.1.1.81). Catalysed by glyoxylate/hydroxypyruvate/2-ketogluconate reductase: BZ20_2177.
  D-Glycerate <=> Hydroxypyruvate. D-Glycerate + NADP+ <=> Hydroxypyruvate + NADPH + H+ (R01392, EC 1.1.1.79, 1.1.1.81). Catalysed by glyoxylate/hydroxypyruvate/2-ketogluconate reductase: BZ20_2177.
  D-Glycerate => 2-Phospho-D-glycerate. D-Glycerate + ATP <=> 2-Phospho-D-glycerate + ADP (R08572, EC 2.7.1.165). Catalysed by glycerate 2-kinase: BZ20_2271.
  2-Phospho-D-glycerate <=> 3-Phospho-D-glycerate (R01518, EC 5.4.2.11, 5.4.2.12). Catalysed by 2,3-bisphosphoglycerate-dependent phosphoglycerate mutase: gpmA (BZ20_829); 2,3-bisphosphoglycerate-independent phosphoglycerate mutase: gpmI (BZ20_2061); 2,3-bisphosphoglycerate-dependent phosphoglycerate mutase: BZ20_1499.

[Modules complete in this genome]
  Serine biosynthesis, glycerate-3P => serine (M00020)
  Threonine biosynthesis, aspartate => homoserine => threonine (M00018)
  Betaine biosynthesis, choline => betaine (M00555)
  Glycine cleavage system (M00621)
